One subsystem of 2420309.3 (emmamglass/PATHGENN), a genome-scale metabolic model of Streptococcus sp. FDAARGOS_521: 13 reactions and 11 genes.
The model file names no subsystems; reactions are grouped by the subsystem or pathway that their identifiers have in BiGG, VMH, KEGG or MetaCyc, so a group may be only a fragment of its pathway.
Identifiers like sag:SAG0403 are KEGG genes, often of other species, which seem to stand in for this genome's matching genes.

reaction | equation | compartment | EC | gene rule | PMID
5-Formyltetrahydrofolate Cyclo-Ligase | 5-Formyltetrahydrofolate + ATP → 5-10-Methenyltetrahydrofolate + ADP + Phosphate | cytosol | 6.3.3.2 | sag:SAG0403 or rum:CK1_06990 or lcn:C270_04450 | -
N2-Formyl-N1-(5-phospho-D-ribosyl)glycinamide formyltransferase | N-Formyl-GAR + 2 H+ + Tetrahydrofolate ⇌ H2O + 5-10-Methenyltetrahydrofolate + GAR | cytosol | 2.1.2.2 | sag:SAG0028 | -
Methenyltetrahydrofolate Cyclohydrolase | H+ + 10-Formyltetrahydrofolate ⇌ H2O + 5-10-Methenyltetrahydrofolate | cytosol | 3.5.4.9 | sag:SAG0494 | -
Methylenetetrahydrofolate Dehydrogenase (Nadp+) | NADPH + 5-10-Methenyltetrahydrofolate ⇌ NADP + 5-10-Methylenetetrahydrofolate | cytosol | 1.5.1.5 | sag:SAG0494 | -
RXN-6321 | H+ + 5-Formyltetrahydrofolate → H2O + 5-10-Methenyltetrahydrofolate | cytosol | 2.1.2.10 | led:BBK82_43710 | -
10-Formyltetrahydrofolate:L-methionyl-tRNA N-formyltransferase | 10-Formyltetrahydrofolate + L-Methionyl-tRNA ⇌ N-Formylmethionyl-tRNA + H+ + Tetrahydrofolate | cytosol | 2.1.2.9 | eat:EAT1b_2867 or tmr:Tmar_0918 or sag:SAG0316 | -
5,6,7,8-Tetrahydrofolate:Nadp+ Oxidoreductase | Folate + 2 NADPH + 2 H+ ⇌ 2 NADP + Tetrahydrofolate | cytosol | 1.5.1.3 | sag:SAG1314 | -
5,6,7,8-tetrahydrofolate:NADP+ oxidoreductase | NADP + Tetrahydrofolate ⇌ NADPH + H+ + Dihydrofolate | cytosol | 1.5.1.3 | sag:SAG1314 | -
Dihydrofolate:NAD+ oxidoreductase | Dihydrofolate + NAD ⇌ NADH + H+ + Folate | cytosol | 1.5.1.3 | sag:SAG1314 | -
5,6,7,8-Tetrahydrofolate:NAD+ oxidoreductase | 2 NAD + Tetrahydrofolate ⇌ 2 NADH + 2 H+ + Folate | cytosol | 1.5.1.3 | sag:SAG1314 | -
Dihydrofolate:NADP+ oxidoreductase | NADP + Dihydrofolate ⇌ NADPH + H+ + Folate | cytosol | 1.5.1.3 | sag:SAG1314 | -
5,6,7,8-Tetrahydrofolate:NAD+ oxidoreductase | NADH + H+ + Dihydrofolate ⇌ NAD + Tetrahydrofolate | cytosol | 1.5.1.3 | sag:SAG1314 | -
Formate--Tetrahydrofolate Ligase | ATP + Formate + Tetrahydrofolate ⇌ ADP + Phosphate + 10-Formyltetrahydrofolate | cytosol | 6.3.4.3 | sag:SAG1055 | -

Genes: eat:EAT1b_2867, tmr:Tmar_0918, sag:SAG0316, sag:SAG0403, rum:CK1_06990, lcn:C270_04450, sag:SAG1314, sag:SAG0028, sag:SAG0494, led:BBK82_43710, sag:SAG1055

Subsystem: One carbon pool by folate